Cardiolipin Biosynthesis CL(10:0/i-22:0/23:0/24:0) (PW184084)

Organism: Homo sapiens
Category: Metabolic

Description:
Cardiolipin (CL) is an important component of the inner mitochondrial membrane where it constitutes about 20% of the total lipid composition. It is essential for the optimal function of numerous enzymes that are involved in mitochondrial energy metabolism (Wikipedia). Cardiolipin biosynthesis occurs mainly in the mitochondria, but there also exists an alternative synthesis route for CDP-diacylglycerol that takes place in the endoplasmic reticulum. This second route may supplement this pathway. All membrane-localized enzymes are coloured dark green in the image. First, dihydroxyacetone phosphate (or glycerone phosphate) from glycolysis is used by the cytosolic enzyme glycerol-3-phosphate dehydrogenase [NAD(+)] to synthesize sn-glycerol 3-phosphate. Second, the mitochondrial outer membrane enzyme glycerol-3-phosphate acyltransferase esterifies an acyl-group to the sn-1 position of sn-glycerol 3-phosphate to form 1-acyl-sn-glycerol 3-phosphate (lysophosphatidic acid or LPA). Third, the enzyme 1-acyl-sn-glycerol-3-phosphate acyltransferase converts LPA into phosphatidic acid (PA or 1,2-diacyl-sn-glycerol 3-phosphate) by esterifying an acyl-group to the sn-2 position of the glycerol backbone. PA is then transferred to the inner mitochondrial membrane to continue cardiolipin synthesis. Fourth, magnesium-dependent phosphatidate cytidylyltransferase catalyzes the conversion of PA into CDP-diacylglycerol. Fifth, CDP-diacylglycerol--glycerol-3-phosphate 3-phosphatidyltransferase synthesizes phosphatidylglycerophosphate (PGP). Sixth, phosphatidylglycerophosphatase and protein-tyrosine phosphatase dephosphorylates PGP to form phosphatidylglycerol (PG). Last, cardiolipin synthase catalyzes the synthesis of cardiolipin by transferring a phosphatidyl group from a second CDP-diacylglycerol to PG. It requires a divalent metal cation cofactor.

Reactions among these elements:
1. Dihydroxyacetone phosphate + NADH => Glycerol 3-phosphate + NAD; catalyst: Glycerol-3-phosphate dehydrogenase [NAD(+)], cytoplasmic (GPD1)
2. Decanoyl-CoA + Glycerol 3-phosphate => Coenzyme A + LysoPA(10:0/0:0); catalyst: Glycerol-3-phosphate acyltransferase (GPAM), glycerol-3-phosphate acyltransferase
3. LysoPA(10:0/0:0) + Isodocosanoyl-CoA => Coenzyme A + PA(10:0/i-22:0); catalyst: 1-Acyl-sn-glycerol-3-phosphate acyltransferase epsilon

Proteins:
Glycerol-3-phosphate dehydrogenase [NAD(+)], cytoplasmic (GPD1, P21695); 1-Acyl-sn-glycerol-3-phosphate acyltransferase epsilon (AGPAT5, Q9NUQ2); Phosphatidate cytidylyltransferase 2 (CDS2, O95674); CDP-diacylglycerol--glycerol-3-phosphate 3-phosphatidyltransferase, mitochondrial (PGS1, Q32NB8); Phosphatidylglycerophosphatase and protein-tyrosine phosphatase 1 (PTPMT1, Q8WUK0); Glycerol-3-phosphate acyltransferase

Genes in the diagram:
GPAM

Metabolites:
Coenzyme A; Cytidine monophosphate; Cytidine triphosphate; Decanoyl-CoA; Dihydroxyacetone phosphate; Glycerol 3-phosphate; Hydrogen Ion; Isodocosanoyl-CoA; LysoPA(10:0/0:0); NAD; NADH; PA(10:0/i-22:0); PG(16:0/16:0); Phosphate; Pyrophosphate; Water

References:
PMID 16678169, PMID 21173190, PMID 22409430, PMID 18238778, PMID 16460752